One subsystem of Lactobacillus rhamnosus strain 40f (Tjmoutinho/Lactobacillus), a genome-scale metabolic model of Lacticaseibacillus rhamnosus: 3 reactions and 4 genes.
The model file names no subsystems; reactions are grouped by the subsystem or pathway that their identifiers have in BiGG, VMH, KEGG or MetaCyc, so a group may be only a fragment of its pathway.

- L-Glutamate <=> D-Glutamate in the cytosol. glutamate racemase (EC 5.1.1.3), encoded by 47715__SBML_DOTcSBML_DOT__peg_._994 or (47715__SBML_DOTcSBML_DOT__peg_._770 or 47715__SBML_DOTcSBML_DOT__peg_._771).
- ATP + D-Glutamate + UDP-N-acetylmuramoyl-L-alanine => ADP + Phosphate + H+ + UDP-N-acetylmuramoyl-L-alanyl-D-glutamate in the cytosol. UDP-N-acetylmuramoyl-L-alanine:D-glutamate ligase(ADP-forming) (EC 6.3.2.9), encoded by 47715__SBML_DOTcSBML_DOT__peg_._1375.
- ATP + L-Alanine + UDP-MurNAc => ADP + Phosphate + H+ + UDP-N-acetylmuramoyl-L-alanine in the cytosol. UDP-N-acetylmuramate:L-alanine ligase (ADP-forming) (EC 6.3.2.8), no gene assigned.

Genes: 47715__SBML_DOTcSBML_DOT__peg_._1375, 47715__SBML_DOTcSBML_DOT__peg_._994, 47715__SBML_DOTcSBML_DOT__peg_._770, 47715__SBML_DOTcSBML_DOT__peg_._771

Subsystem: D-Glutamine and D-glutamate metabolism